NAD metabolism in Clostridium symbiosum WAL-14673
Subsystem of AGORA 1.03 Clostridium symbiosum WAL-14673, a genome-scale metabolic model of Clostridium symbiosum WAL-14673. It holds 17 reactions and 11 genes.

1. L-aspartate oxidase (ASPO1), EC 1.4.3.16, 1.4.3.2
   L-aspartate(1-) + H2O + O2 -> Hydrogen peroxide + Ammonium + Oxaloacetate  (cytosol)
   Genes: 742741.3.peg.2615

2. L-aspartate oxidase (ASPO5), EC 1.5.99
   L-aspartate(1-) + Fumarate -> H+ + Iminoaspartate + Succinate  (cytosol)

3. quinolinate synthase (QULNS), EC 2.5.1.72
   Dihydroxyacetone phosphate + Iminoaspartate -> 2 H2O + phosphate + quinolinate(2-)  (cytosol)
   Genes: 742741.3.peg.2614

4. Nicotinate-Nucleotide Diphosphorylase (Carboxylating) (NNDPR), EC 2.4.2.19
   2 H+ + 5-Phospho-alpha-D-ribose 1-diphosphate + quinolinate(2-) -> CO2 + Nicotinate D-ribonucleotide + Diphosphate  (cytosol)
   Genes: 742741.3.peg.2616

5. Nicotinate-Nucleotide Adenylyltransferase (NNATr), EC 2.7.7.1, 2.7.7.18
   ATP + H+ + Nicotinate D-ribonucleotide -> Deamino-NAD+ + Diphosphate  (cytosol)
   Genes: 742741.3.peg.998

6. NAD synthase (nh3) (NADS1), EC 6.3.1.5, 6.3.5.1
   ATP + Deamino-NAD+ + Ammonium -> AMP + H+ + NAD+ + Diphosphate  (cytosol)
   Genes: 742741.3.peg.2911

7. NAD Synthase (Glutamine-Hydrolysing) (NADS2), EC 6.3.5.1
   ATP + Deamino-NAD+ + L-glutamine + H2O -> AMP + L-glutamate(1-) + H+ + NAD+ + Diphosphate  (cytosol)
   Genes: 742741.3.peg.2911

8. Nicotinate-nucleotide dimethylbenzimidazole phosphoribosyltransferase (NNDMBRT), EC 2.4.2.21
   5,6-Dimethylbenzimidazole + Nicotinate D-ribonucleotide -> N1-(5-Phospho-alpha-D-ribosyl)-5,6-dimethylbenzimidazole + H+ + Nicotinate  (cytosol)
   Genes: 742741.3.peg.1480

9. NAPRTase (NAPRT), EC 2.4.2.11
   H+ + Nicotinate + 5-Phospho-alpha-D-ribose 1-diphosphate -> Nicotinate D-ribonucleotide + Diphosphate  (cytosol)
   Genes: 742741.3.peg.4103

10. Nicotinate D-Ribonucleotide Phosphohydrolase (NT5C), EC 3.1.3.-, 3.1.3.5
   H2O + Nicotinate D-ribonucleotide -> Nicotinate D-ribonucleoside + phosphate  (cytosol)
   Genes: 742741.3.peg.2644

11. nucleotide phosphatase (NP1_r), EC 2.4.2.1
   H+ + Nicotinate + alpha-D-Ribose 1-phosphate <-> Nicotinate D-ribonucleoside + phosphate  (cytosol)
   Genes: 742741.3.peg.4217

12. L-aspartate oxidase (ASPO6), EC 1.4.3.16
   L-aspartate(1-) + O2 -> Hydrogen peroxide + H+ + Iminoaspartate  (cytosol)
   Genes: 742741.3.peg.2615

13. L-aspartate oxidase (ASPO7)
   L-aspartate(1-) + FMN -> Reduced FMN + H+ + Iminoaspartate  (cytosol)
   Genes: 742741.3.peg.2615

14. NAD Kinase (NADK), EC 2.7.1.23
   ATP + NAD+ -> ADP + H+ + NADP+  (cytosol)
   Genes: 742741.3.peg.2934

15. NAD kinase (dTTP) (NADK2), EC 2.7.1.23
   dTTP + NAD+ -> dTDP + H+ + NADP+  (cytosol)
   Genes: 742741.3.peg.2934

16. Purine-Nucleoside Phosphorylase (PNP), EC 2.4.2, 2.4.2.1
   phosphate + N-Ribosylnicotinamide <-> H+ + Nicotinamide + alpha-D-Ribose 1-phosphate  (cytosol)
   Genes: 742741.3.peg.4217

17. nicotinamidase (NNAM), EC 3.5.1.19
   H2O + Nicotinamide -> Nicotinate + Ammonium  (cytosol)
   Genes: 742741.3.peg.2081